Pathway: Metabolic pathways - Bordetella pertussis Tohama I (part 4 of 7)
KEGG pathway bpe01100
Organism: Bordetella pertussis Tohama I (Prokaryotes > Bacteria > Betaproteobacteria > Bordetella)
Derived from the reference map by orthology, which does not show that the pathway is active here.

[Riboflavin biosynthesis, plants and bacteria, GTP => riboflavin/FMN/FAD (module M00125, partly present)]
(9) FMN <=> FAD. ATP + FMN <=> Diphosphate + FAD (R00161, EC 2.7.7.2). Catalysed by riboflavin kinase / FMN adenylyltransferase: ribF.

[C5 isoprenoid biosynthesis, non-mevalonate pathway (module M00096, partly present)]
(1) D-Glyceraldehyde 3-phosphate + Pyruvate <=> 1-Deoxy-D-xylulose 5-phosphate. Pyruvate + D-Glyceraldehyde 3-phosphate <=> 1-Deoxy-D-xylulose 5-phosphate + CO2 (R05636, EC 2.2.1.7). Catalysed by 1-deoxy-D-xylulose-5-phosphate synthase: dxs (BP2798).
(2) 1-Deoxy-D-xylulose 5-phosphate <=> 2-C-Methyl-D-erythritol 4-phosphate. 2-C-Methyl-D-erythritol 4-phosphate + NADP+ <=> 1-Deoxy-D-xylulose 5-phosphate + NADPH + H+ (R05688, EC 1.1.1.267). Catalysed by 1-deoxy-D-xylulose-5-phosphate reductoisomerase: dxr (BP1425).
(3) 2-C-Methyl-D-erythritol 4-phosphate <=> 4-(Cytidine 5'-diphospho)-2-C-methyl-D-erythritol. 2-C-Methyl-D-erythritol 4-phosphate + CTP <=> 4-(Cytidine 5'-diphospho)-2-C-methyl-D-erythritol + Diphosphate (R05633, EC 2.7.7.60). Catalysed by 2-C-methyl-D-erythritol 4-phosphate cytidylyltransferase: ispD (BP0865).
(4) 4-(Cytidine 5'-diphospho)-2-C-methyl-D-erythritol <=> 2-Phospho-4-(cytidine 5'-diphospho)-2-C-methyl-D-erythritol. 4-(Cytidine 5'-diphospho)-2-C-methyl-D-erythritol + ATP <=> 2-Phospho-4-(cytidine 5'-diphospho)-2-C-methyl-D-erythritol + ADP (R05634, EC 2.7.1.148). Catalysed by 4-diphosphocytidyl-2-C-methyl-D-erythritol kinase: ispE (BP3126).
(5) 2-Phospho-4-(cytidine 5'-diphospho)-2-C-methyl-D-erythritol <=> 2-C-Methyl-D-erythritol 2,4-cyclodiphosphate. 2-Phospho-4-(cytidine 5'-diphospho)-2-C-methyl-D-erythritol <=> 2-C-Methyl-D-erythritol 2,4-cyclodiphosphate + CMP (R05637, EC 4.6.1.12). Catalysed by 2-C-methyl-D-erythritol 2,4-cyclodiphosphate synthase: ispF (BP0866).
(6) 2-C-Methyl-D-erythritol 2,4-cyclodiphosphate <=> 1-Hydroxy-2-methyl-2-butenyl 4-diphosphate. 2-C-Methyl-D-erythritol 2,4-cyclodiphosphate + 2 Reduced ferredoxin <=> 1-Hydroxy-2-methyl-2-butenyl 4-diphosphate + H2O + 2 Oxidized ferredoxin (R08689, EC 1.17.7.1). Catalysed by (E)-4-hydroxy-3-methylbut-2-enyl-diphosphate synthase: ispG (BP2199). Alternatively: 1-Hydroxy-2-methyl-2-butenyl 4-diphosphate + H2O + Oxidized flavodoxin <=> 2-C-Methyl-D-erythritol 2,4-cyclodiphosphate + Reduced flavodoxin (R10859, EC 1.17.7.3). Catalysed by (E)-4-hydroxy-3-methylbut-2-enyl-diphosphate synthase: ispG.
(7) 1-Hydroxy-2-methyl-2-butenyl 4-diphosphate <=> Isopentenyl diphosphate. 1-Hydroxy-2-methyl-2-butenyl 4-diphosphate + 2 Reduced ferredoxin + 2 H+ <=> Isopentenyl diphosphate + 2 Oxidized ferredoxin + H2O (R05884, EC 1.17.7.4). Catalysed by 4-hydroxy-3-methylbut-2-en-1-yl diphosphate reductase: lytB (BP1237).
(8) Isopentenyl diphosphate <=> Dimethylallyl diphosphate. Reaction R01123. No gene is listed for this step.

[Methylaspartate cycle (module M00740, partly present)]
(1) Oxaloacetate + Acetyl-CoA <=> Citrate. Reaction R00351 (BP1352, gltA, prpC), as in step 1 of module M00009.
(2) Citrate <=> cis-Aconitate. Reaction R01325 (acnA, acnB), as in step 2 of module M00009.
(3) cis-Aconitate <=> Isocitrate. Reaction R01900 (acnA, acnB), as in step 2 of module M00009.
(4) Isocitrate <=> Oxalosuccinate. Reaction R01899 (icd), as in step 3 of module M00009.
(5) Oxalosuccinate <=> 2-Oxoglutarate. Reaction R00268 (icd), as in step 3 of module M00009.
(6) 2-Oxoglutarate <=> L-Glutamate. L-Glutamate + NADP+ + H2O <=> 2-Oxoglutarate + Ammonia + NADPH + H+ (R00248, EC 1.4.1.13, 1.4.1.3, 1.4.1.4). Catalysed by glutamate dehydrogenase (NAD(P)+): gdhA (BP1857); glutamate dehydrogenase (NADP+): gdhA (BP0368); glutamate synthase (NADPH) large chain: gltB (BP3753); glutamate synthase (NADPH) small chain: BP3754.
(7) L-Glutamate <=> L-threo-3-Methylaspartate. Reaction R00262. No gene is listed for this step.
(8) L-threo-3-Methylaspartate <=> Mesaconate. L-threo-3-Methylaspartate <=> Mesaconate + Ammonia (R03696, EC 4.3.1.2). Catalysed by methylaspartate ammonia-lyase: BP0806, BP3177.
(9) Mesaconate <=> 2-Methylfumaryl-CoA. Reaction R10904. No gene is listed for this step.
(10) 2-Methylfumaryl-CoA <=> L-erythro-3-Methylmalyl-CoA. Reaction R05076. No gene is listed for this step.
(11) L-erythro-3-Methylmalyl-CoA <=> Glyoxylate. Reaction R00934. No gene is listed for this step.
(12) Glyoxylate + Acetyl-CoA <=> L-Malyl-CoA. Reaction R00473. No gene is listed for this step.
(13) L-Malyl-CoA <=> (S)-Malate. Reaction R10612. No gene is listed for this step.
(14) (S)-Malate <=> Oxaloacetate. Reaction R00342 (mdH), as in step 10 of module M00009.

[Pentose phosphate pathway (Pentose phosphate cycle) (module M00004, partly present)]
(1) beta-D-Glucose 6-phosphate <=> D-Glucono-1,5-lactone 6-phosphate. Reaction R02736 or R10907. No gene is listed for this step.
(2) D-Glucono-1,5-lactone 6-phosphate <=> 6-Phospho-D-gluconate. Reaction R02035. No gene is listed for this step.
(3) 6-Phospho-D-gluconate <=> D-Ribulose 5-phosphate. Reaction R01528 or R10221. No gene is listed for this step.
(4) D-Ribulose 5-phosphate <=> D-Xylulose 5-phosphate. Reaction R01529 (rpe), as in step 4 of module M00007.
(5) From the product of step 3: D-Ribulose 5-phosphate <=> D-Ribose 5-phosphate. Reaction R01056 (rpiA), as in step 5 of module M00007.
(6) D-Ribose 5-phosphate + D-Xylulose 5-phosphate <=> Sedoheptulose 7-phosphate + D-Glyceraldehyde 3-phosphate. Reaction R01641 (tktA), as in step 3 of module M00007.
(7) Sedoheptulose 7-phosphate + D-Glyceraldehyde 3-phosphate <=> D-Erythrose 4-phosphate + D-Fructose 6-phosphate. Reaction R08575 (talB), as in step 2 of module M00007.
(8) D-Erythrose 4-phosphate + D-Xylulose 5-phosphate <=> D-Fructose 6-phosphate + D-Glyceraldehyde 3-phosphate. Reaction R01067 (tktA), as in step 1 of module M00007.
(9) D-Fructose 6-phosphate <=> alpha-D-Glucose 6-phosphate. alpha-D-Glucose 6-phosphate <=> D-Fructose 6-phosphate (R13199, EC 5.3.1.9). Catalysed by glucose-6-phosphate isomerase: pgi (BP1971), pgi (BP3142).
(10) alpha-D-Glucose 6-phosphate <=> beta-D-Glucose 6-phosphate (R02739, EC 5.3.1.9). Catalysed by glucose-6-phosphate isomerase: pgi.

[Phenylacetate degradation, phenylaxetate => acetyl-CoA/succinyl-CoA (module M00878, partly present)]
(1) Phenylacetic acid <=> Phenylacetyl-CoA. ATP + Phenylacetic acid + CoA <=> AMP + Diphosphate + Phenylacetyl-CoA (R02539, EC 6.2.1.30). Catalysed by phenylacetate-CoA ligase: paaK (BP2675), BP3189.
(2) Phenylacetyl-CoA <=> 2-(1,2-Epoxy-1,2-dihydrophenyl)acetyl-CoA. Phenylacetyl-CoA + Oxygen + NADPH + H+ <=> 2-(1,2-Epoxy-1,2-dihydrophenyl)acetyl-CoA + H2O + NADP+ (R09838, EC 1.14.13.149). Catalysed by ring-1,2-phenylacetyl-CoA epoxidase subunit PaaA: paaA (BP2684); ring-1,2-phenylacetyl-CoA epoxidase subunit PaaB: paaB (BP2683); ring-1,2-phenylacetyl-CoA epoxidase subunit PaaC: paaC (BP2682); ring-1,2-phenylacetyl-CoA epoxidase subunit PaaD: paaD (BP2681).
(3) 2-(1,2-Epoxy-1,2-dihydrophenyl)acetyl-CoA <=> 2-Oxepin-2(3H)-ylideneacetyl-CoA (R09837, EC 5.3.3.18). Catalysed by 2-(1,2-epoxy-1,2-dihydrophenyl)acetyl-CoA isomerase: BP0635, paaG (BP2677).
(4) 2-Oxepin-2(3H)-ylideneacetyl-CoA <=> 3-Oxo-5,6-dehydrosuberyl-CoA semialdehyde. Reaction R09836. No gene is listed for this step.
(5) 3-Oxo-5,6-dehydrosuberyl-CoA semialdehyde <=> 3-Oxo-5,6-dehydrosuberyl-CoA. Reaction R09820. No gene is listed for this step.
(6) 3-Oxo-5,6-dehydrosuberyl-CoA <=> 5-Carboxy-2-pentenoyl-CoA. 3-Oxo-5,6-dehydrosuberyl-CoA + CoA <=> 5-Carboxy-2-pentenoyl-CoA + Acetyl-CoA (R09839, EC 2.3.1.223). Catalysed by 2-(1,2-epoxy-1,2-dihydrophenyl)acetyl-CoA isomerase: BP0635, paaG.
(7) 5-Carboxy-2-pentenoyl-CoA <=> (3S)-3-Hydroxyadipyl-CoA. 5-Carboxy-2-pentenoyl-CoA + H2O <=> (3S)-3-Hydroxyadipyl-CoA (R06942, EC 4.2.1.17). Catalysed by enoyl-CoA hydratase: BP3277.
(8) (3S)-3-Hydroxyadipyl-CoA <=> 3-Oxoadipyl-CoA. (3S)-3-Hydroxyadipyl-CoA + NAD+ <=> 3-Oxoadipyl-CoA + NADH + H+ (R06941, EC 1.1.1.157). Catalysed by 3-hydroxybutyryl-CoA dehydrogenase: BP0217.
(9) 3-Oxoadipyl-CoA <=> Succinyl-CoA. Succinyl-CoA + Acetyl-CoA <=> CoA + 3-Oxoadipyl-CoA (R00829, EC 2.3.1.16). Catalysed by acetyl-CoA acyltransferase: BP0668.

[De novo pyrimidine biosynthesis, glutamine (+ PRPP) => UMP (module M00051, partly present)]
(1) L-Glutamine <=> Carbamoyl phosphate. 2 ATP + L-Glutamine + HCO3- + H2O <=> 2 ADP + Orthophosphate + L-Glutamate + Carbamoyl phosphate (R00575, EC 6.3.5.5). Catalysed by carbamoyl-phosphate synthase large subunit: carB (BP1453); carbamoyl-phosphate synthase small subunit: carA (BP1452).
(2) Carbamoyl phosphate <=> N-Carbamoyl-L-aspartate. Carbamoyl phosphate + L-Aspartate <=> Orthophosphate + N-Carbamoyl-L-aspartate (R01397, EC 2.1.3.2). Catalysed by aspartate carbamoyltransferase catalytic subunit: pyrB (BP0321), pyrB (BP2562).
(3) N-Carbamoyl-L-aspartate <=> (S)-Dihydroorotate. (S)-Dihydroorotate + H2O <=> N-Carbamoyl-L-aspartate (R01993, EC 3.5.2.3). Catalysed by dihydroorotase: pyrC (BP0322), pyrC (BP3035).
(4) (S)-Dihydroorotate <=> Orotate. (S)-Dihydroorotate + Quinone <=> Orotate + Hydroquinone (R01868, EC 1.3.5.2). Catalysed by dihydroorotate dehydrogenase: pyrD (BP3442).
(5) Orotate + 5-Phospho-alpha-D-ribose 1-diphosphate <=> Orotidine 5'-phosphate. Orotidine 5'-phosphate + Diphosphate <=> Orotate + 5-Phospho-alpha-D-ribose 1-diphosphate (R01870, EC 2.4.2.10). Catalysed by orotate phosphoribosyltransferase: pyrE (BP0370).
(6) Orotidine 5'-phosphate <=> UMP. Orotidine 5'-phosphate <=> UMP + CO2 (R00965, EC 4.1.1.23). Catalysed by orotidine-5'-phosphate decarboxylase: pyrF (BP3490).

[Leucine degradation, leucine => acetoacetate + acetyl-CoA (module M00036, partly present)]
(1) L-Leucine <=> 4-Methyl-2-oxopentanoate. L-Leucine + 2-Oxoglutarate <=> 4-Methyl-2-oxopentanoate + L-Glutamate (R01090, EC 2.6.1.42). Catalysed by branched-chain amino acid aminotransferase: ilvE, BP3571.
(2) 4-Methyl-2-oxopentanoate + Enzyme N6-(lipoyl)lysine => [Dihydrolipoyllysine-residue (2-methylpropanoyl)transferase] S-(3-methylbutanoyl)dihydrolipoyllysine. Reaction R07601 then R07602. No gene is listed for this step.
(3) [Dihydrolipoyllysine-residue (2-methylpropanoyl)transferase] S-(3-methylbutanoyl)dihydrolipoyllysine <=> 3-Methylbutanoyl-CoA + Enzyme N6-(dihydrolipoyl)lysine. Reaction R04097. No gene is listed for this step.
(4) Enzyme N6-(dihydrolipoyl)lysine <=> Enzyme N6-(lipoyl)lysine. Reaction R07618 (lpdA, odhL, BP1729), as in step 6 of module M00009.
(5) From the product of step 3: 3-Methylbutanoyl-CoA <=> 3-Methylcrotonyl-CoA. 3-Methylbutanoyl-CoA + FAD <=> 3-Methylcrotonyl-CoA + FADH2 (R04095, EC 1.3.8.7). Catalysed by acyl-CoA dehydrogenase: BP0310, BP0625.
(6) 3-Methylcrotonyl-CoA <=> 3-Methylglutaconyl-CoA. ATP + 3-Methylcrotonyl-CoA + HCO3- <=> ADP + Orthophosphate + 3-Methylglutaconyl-CoA (R04138, EC 6.4.1.4). Catalysed by 3-methylcrotonyl-CoA carboxylase alpha subunit: accA (BP0449); 3-methylcrotonyl-CoA carboxylase beta subunit: accB (BP0448).
(7) 3-Methylglutaconyl-CoA <=> (S)-3-Hydroxy-3-methylglutaryl-CoA. (S)-3-Hydroxy-3-methylglutaryl-CoA <=> 3-Methylglutaconyl-CoA + H2O (R02085, EC 4.2.1.18). Catalysed by methylglutaconyl-CoA hydratase: BP1702.
(8) (S)-3-Hydroxy-3-methylglutaryl-CoA <=> Acetoacetate. (S)-3-Hydroxy-3-methylglutaryl-CoA <=> Acetyl-CoA + Acetoacetate (R01360, EC 4.1.3.4). Catalysed by hydroxymethylglutaryl-CoA lyase: hmgcL (BP0556), BP3695.

[NAD biosynthesis, tryptophan => quinolinate => NAD (module M00912, partly present)]
(1) L-Tryptophan <=> L-Formylkynurenine. L-Tryptophan + Oxygen <=> L-Formylkynurenine (R00678, EC 1.13.11.11). Catalysed by tryptophan 2,3-dioxygenase: BP1233.
(2) L-Formylkynurenine <=> L-Kynurenine. L-Formylkynurenine + H2O <=> Formate + L-Kynurenine (R01959, EC 3.5.1.9). Catalysed by arylformamidase: BP0300; arylformamidase: BP1234.
(3) L-Kynurenine <=> 3-Hydroxy-L-kynurenine. Reaction R01960. No gene is listed for this step.
(4) 3-Hydroxy-L-kynurenine <=> 3-Hydroxyanthranilate. 3-Hydroxy-L-kynurenine + H2O <=> 3-Hydroxyanthranilate + L-Alanine (R02668, EC 3.7.1.3). Catalysed by kynureninase: BP0553.
(5) 3-Hydroxyanthranilate <=> 2-Amino-3-carboxymuconate semialdehyde. Reaction R02665. No gene is listed for this step.
(6) 2-Amino-3-carboxymuconate semialdehyde <=> Quinolinate. Quinolinate + H2O <=> 2-Amino-3-carboxymuconate semialdehyde (R04293). Non-enzymatic.
(7) Quinolinate <=> Nicotinate D-ribonucleotide. Nicotinate D-ribonucleotide + Diphosphate + CO2 <=> Quinolinate + 5-Phospho-alpha-D-ribose 1-diphosphate (R03348, EC 2.4.2.19). Catalysed by nicotinate-nucleotide pyrophosphorylase (carboxylating): nadC (BP3725).
(8) Nicotinate D-ribonucleotide <=> Deamino-NAD+. ATP + Nicotinate D-ribonucleotide <=> Diphosphate + Deamino-NAD+ (R03005, EC 2.7.7.18). Catalysed by nicotinate-nucleotide adenylyltransferase: nadD (BP2311).
(9) Deamino-NAD+ <=> NAD+. ATP + Deamino-NAD+ + L-Glutamine + H2O <=> AMP + Diphosphate + NAD+ + L-Glutamate (R00257, EC 6.3.5.1). Catalysed by NAD+ synthase (glutamine-hydrolysing): BP2700.

[Thiamine biosynthesis, prokaryotes, AIR (+ DXP/tyrosine) => TMP/TPP (module M00127, partly present)]
(1) Sulfur-carrier protein <=> Adenylyl-[sulfur-carrier protein]. Reaction R07459. No gene is listed for this step.
(2) Adenylyl-[sulfur-carrier protein] <=> Thiocarboxy-[sulfur-carrier protein]. Reaction R07461. No gene is listed for this step.
(3) New starting compound: L-Tyrosine <=> Iminoglycine. Reaction R10246. No gene is listed for this step.
(4) 1-Deoxy-D-xylulose 5-phosphate + Iminoglycine + Thiocarboxy-[sulfur-carrier protein] <=> 2-[(2R,5Z)-2-Carboxy-4-methylthiazol-5(2H)-ylidene]ethyl phosphate. 1-Deoxy-D-xylulose 5-phosphate + Iminoglycine + Thiocarboxy-[sulfur-carrier protein] <=> 2-[(2R,5Z)-2-Carboxy-4-methylthiazol-5(2H)-ylidene]ethyl phosphate + Sulfur-carrier protein + 2 H2O (R10247, EC 2.8.1.10). Catalysed by thiazole synthase: thiG (BP3597).
(5) 2-[(2R,5Z)-2-Carboxy-4-methylthiazol-5(2H)-ylidene]ethyl phosphate <=> 2-(2-Carboxy-4-methylthiazol-5-yl)ethyl phosphate. Reaction R09977. No gene is listed for this step.
(6) New starting compound: Aminoimidazole ribotide <=> 4-Amino-2-methyl-5-(phosphooxymethyl)pyrimidine. Aminoimidazole ribotide + S-Adenosyl-L-methionine <=> 4-Amino-2-methyl-5-(phosphooxymethyl)pyrimidine + 5'-Deoxyadenosine + L-Methionine + Formate + CO (R03472, EC 4.1.99.17). Catalysed by phosphomethylpyrimidine synthase: thiC (BP0206).
(7) 4-Amino-2-methyl-5-(phosphooxymethyl)pyrimidine <=> 4-Amino-5-hydroxymethyl-2-methylpyrimidine diphosphate. ATP + 4-Amino-2-methyl-5-(phosphooxymethyl)pyrimidine <=> ADP + 4-Amino-5-hydroxymethyl-2-methylpyrimidine diphosphate (R04509, EC 2.7.4.7). Catalysed by hydroxymethylpyrimidine/phosphomethylpyrimidine kinase: thiD (BP0317), thiD (BP3598).
(8) 4-Amino-5-hydroxymethyl-2-methylpyrimidine diphosphate + 2-(2-Carboxy-4-methylthiazol-5-yl)ethyl phosphate <=> Thiamin monophosphate. 4-Amino-5-hydroxymethyl-2-methylpyrimidine diphosphate + 2-(2-Carboxy-4-methylthiazol-5-yl)ethyl phosphate <=> Thiamin monophosphate + Diphosphate + CO2 (R10712, EC 2.5.1.3). Catalysed by thiamine-phosphate pyrophosphorylase: thiE (BP0316).
(9) Thiamin monophosphate <=> Thiamin diphosphate. ATP + Thiamin monophosphate <=> ADP + Thiamin diphosphate (R00617, EC 2.7.4.16). Catalysed by thiamine-monophosphate kinase: thiL (BP3487).

[NAD biosynthesis, aspartate => quinolinate => NAD (module M00115, partly present)]
(1) L-Aspartate <=> Iminoaspartate. L-Aspartate + NAD+ <=> Iminoaspartate + NADH + H+ (R07410, EC 1.4.1.21). Catalysed by aspartate dehydrogenase: BP0567, BP1922. Alternatively: L-Aspartate + NADP+ <=> Iminoaspartate + NADPH + H+ (R07407, EC 1.4.1.21). Catalysed by aspartate dehydrogenase: BP0567, BP1922.
(2) Iminoaspartate <=> Quinolinate. Reaction R04292. No gene is listed for this step.
(3) Quinolinate <=> Nicotinate D-ribonucleotide. Reaction R03348 (nadC), as in step 7 of module M00912.
(4) Nicotinate D-ribonucleotide <=> Deamino-NAD+. Reaction R03005 (nadD), as in step 8 of module M00912.
(5) Deamino-NAD+ <=> NAD+. Reaction R00257 (BP2700), as in step 9 of module M00912.

[Pyridoxal phosphate biosynthesis, erythrose-4P => pyridoxal-P (module M00124, partly present)]
(1) D-Erythrose 4-phosphate <=> 4-Phospho-D-erythronate. Reaction R01825. No gene is listed for this step.
(2) 4-Phospho-D-erythronate <=> 2-Oxo-3-hydroxy-4-phosphobutanoate. Reaction R04210. No gene is listed for this step.
(3) 2-Oxo-3-hydroxy-4-phosphobutanoate <=> O-Phospho-4-hydroxy-L-threonine. O-Phospho-4-hydroxy-L-threonine + 2-Oxoglutarate <=> 2-Oxo-3-hydroxy-4-phosphobutanoate + L-Glutamate (R05085, EC 2.6.1.52). Catalysed by phosphoserine aminotransferase: serC.
(4) O-Phospho-4-hydroxy-L-threonine <=> 2-Amino-3-oxo-4-phosphonooxybutyrate. O-Phospho-4-hydroxy-L-threonine + NAD+ <=> 2-Amino-3-oxo-4-phosphonooxybutyrate + NADH + H+ (R05681, EC 1.1.1.262). Catalysed by 4-hydroxythreonine-4-phosphate dehydrogenase: BP2789.
(5) 2-Amino-3-oxo-4-phosphonooxybutyrate <=> 3-Amino-2-oxopropyl phosphate. 2-Amino-3-oxo-4-phosphonooxybutyrate <=> 3-Amino-2-oxopropyl phosphate + CO2 (R07406, EC 1.1.1.262). Catalysed by 4-hydroxythreonine-4-phosphate dehydrogenase: BP2789.
(6) 3-Amino-2-oxopropyl phosphate <=> Pyridoxine phosphate. 3-Amino-2-oxopropyl phosphate + 1-Deoxy-D-xylulose 5-phosphate <=> Pyridoxine phosphate + Orthophosphate + 2 H2O (R05838, EC 2.6.99.2). Catalysed by pyridoxine 5-phosphate synthase: pdxJ (BP2078).
(7) Pyridoxine phosphate <=> Pyridoxal phosphate. Pyridoxine phosphate + Oxygen <=> Hydrogen peroxide + Pyridoxal phosphate (R00278, EC 1.4.3.5). Catalysed by pyridoxamine 5'-phosphate oxidase: pdxH (BP3251).

[Nicotinate degradation, nicotinate => fumarate (module M00622, partly present)]
(1) Nicotinate <=> 6-Hydroxynicotinate. Nicotinate + H2O + 2 Ferricytochrome <=> 6-Hydroxynicotinate + 2 Ferrocytochrome + 2 H+ (R09473, EC 1.17.2.1). Catalysed by nicotinate dehydrogenase subunit A: BP1953.
(2) 6-Hydroxynicotinate <=> 2,5-Dihydroxypyridine. 6-Hydroxynicotinate + NADH + Oxygen + H+ <=> 2,5-Dihydroxypyridine + NAD+ + CO2 + H2O (R08764, EC 1.14.13.114). Catalysed by 6-hydroxynicotinate 3-monooxygenase: BP1954.
(3) 2,5-Dihydroxypyridine <=> N-Formylmaleamic acid. 2,5-Dihydroxypyridine + Oxygen <=> N-Formylmaleamic acid (R09125, EC 1.13.11.9). Catalysed by 2,5-dihydroxypyridine 5,6-dioxygenase: BP0581, BP1957.
(4) N-Formylmaleamic acid <=> Maleamate. Reaction R09126. No gene is listed for this step.
(5) Maleamate <=> Maleic acid. Maleic acid + Ammonia <=> Maleamate + H2O (R03540, EC 3.5.1.107). Catalysed by maleamate amidohydrolase: BP0582, BP1958.
(6) Maleic acid <=> Fumarate (R01087, EC 5.2.1.1). Catalysed by maleate isomerase: maiA (BP0579), maiA (BP1955), BP3498.

[GABA (gamma-Aminobutyrate) shunt (module M00027, partly present)]
(1) L-Glutamate <=> 4-Aminobutanoate. Reaction R00261. No gene is listed for this step.
(2) 4-Aminobutanoate <=> Succinate semialdehyde. 4-Aminobutanoate + 2-Oxoglutarate <=> Succinate semialdehyde + L-Glutamate (R01648, EC 2.6.1.19). Catalysed by 4-aminobutyrate aminotransferase: goaG (BP1977); 4-aminobutyrate aminotransferase / (S)-3-amino-2-methylpropionate transaminase / 5-aminovalerate transaminase: BP2298. Alternatively: 4-Aminobutanoate + Pyruvate <=> Succinate semialdehyde + L-Alanine (R10178, EC 2.6.1.96). Catalysed by 4-aminobutyrate---pyruvate transaminase: BP2305.
(3) Succinate semialdehyde <=> Succinate. Succinate semialdehyde + NAD+ + H2O <=> Succinate + NADH + H+ (R00713, EC 1.2.1.16). Catalysed by succinate-semialdehyde dehydrogenase / glutarate-semialdehyde dehydrogenase: gabD (BP0757), gabD (BP0919), gabD (BP1976), BP3624. Alternatively: Succinate semialdehyde + NADP+ + H2O <=> Succinate + NADPH + H+ (R00714, EC 1.2.1.16, 1.2.1.79). Catalysed by succinate-semialdehyde dehydrogenase / glutarate-semialdehyde dehydrogenase: gabD, BP3624.

[Trehalose biosynthesis, D-glucose-1P => trehalose (module M00565, partly present)]
(1) D-Glucose 1-phosphate <=> ADP-glucose. Reaction R00948. No gene is listed for this step.
(2) ADP-glucose <=> Amylose. Reaction R02421. No gene is listed for this step.
(3) Amylose <=> Starch (R02110, EC 2.4.1.18). Catalysed by 1,4-alpha-glucan branching enzyme: glgB (BP1328).
(4) Starch <=> Maltodextrin. Starch + n H2O <=> (n+1) Maltodextrin (R11261, EC 3.2.1.68). Catalysed by isoamylase: glgX (BP1327).
(5) Maltodextrin <=> 1-alpha-D-[(1->4)-alpha-D-Glucosyl](n-1)-alpha-D-glucopyranoside (R01824, EC 5.4.99.15). Catalysed by (1->4)-alpha-D-glucan 1-alpha-D-glucosylmutase: BP1323.
(6) 1-alpha-D-[(1->4)-alpha-D-Glucosyl](n-1)-alpha-D-glucopyranoside <=> alpha,alpha-Trehalose. 1-alpha-D-[(1->4)-alpha-D-Glucosyl](n-1)-alpha-D-glucopyranoside + H2O <=> alpha,alpha-Trehalose + Maltodextrin (R11256, EC 3.2.1.141). Catalysed by maltooligosyltrehalose trehalohydrolase: BP1326.

[Pyrimidine degradation, uracil => 3-hydroxypropanoate (module M00939, partly present)]
(1) Uracil <=> (Z)-3-Ureidoacrylate peracid. Reaction R09936. No gene is listed for this step.
(2) (Z)-3-Ureidoacrylate peracid <=> (Z)-3-Peroxyaminoacrylate. (Z)-3-Ureidoacrylate peracid + H2O <=> (Z)-3-Peroxyaminoacrylate + Carbamate (R09947, EC 3.5.1.110). Catalysed by ureidoacrylate peracid hydrolase: BP2971.
(3) (Z)-3-Peroxyaminoacrylate <=> Aminoacrylate (R09982). Catalysed by aminoacrylate peracid reductase: BP1935.
(4) Aminoacrylate <=> 3-Oxopropanoate. Aminoacrylate + H2O <=> 3-Oxopropanoate + Ammonia (R09983, EC 3.5.1.-). Catalysed by aminoacrylate hydrolase: bioH (BP1921).
(5) 3-Oxopropanoate <=> 3-Hydroxypropanoate. 3-Hydroxypropanoate + NADP+ <=> 3-Oxopropanoate + NADPH + H+ (R09289, EC 1.1.1.-). Catalysed by 3-hydroxypropanoate dehydrogenase: BP1241.

[Proline metabolism (module M00972, partly present)]
(1) L-Ornithine <=> L-Glutamate 5-semialdehyde. L-Ornithine + 2-Oxoglutarate <=> L-Glutamate 5-semialdehyde + L-Glutamate (R00667, EC 2.6.1.13). Catalysed by ornithine--oxo-acid transaminase: BP0539.
(2) L-Glutamate 5-semialdehyde <=> (S)-1-Pyrroline-5-carboxylate. L-Glutamate 5-semialdehyde <=> (S)-1-Pyrroline-5-carboxylate + H2O (R03314). Non-enzymatic.
(3) (S)-1-Pyrroline-5-carboxylate <=> L-Proline. L-Proline + NAD+ <=> (S)-1-Pyrroline-5-carboxylate + NADH + H+ (R01248, EC 1.5.1.2). Catalysed by pyrroline-5-carboxylate reductase: proC. Alternatively: Reaction R01251 (proC), as in step 4 of module M00015.
(4) L-Proline <=> (S)-1-Pyrroline-5-carboxylate. Reaction R01253 (putA), as in step 1 of module M00970.

[Adenine ribonucleotide degradation, AMP => Urate (module M00958, partly present)]
(1) AMP <=> IMP. Reaction R00181. No gene is listed for this step.
(2) IMP <=> Inosine. IMP + H2O <=> Inosine + Orthophosphate (R01126, EC 3.1.3.5). Catalysed by 5'-nucleotidase: BP0294; 5'/3'-nucleotidase: surE (BP1719).
(3) From the substrate of step 1: AMP <=> Adenosine. AMP + H2O <=> Adenosine + Orthophosphate (R00183, EC 3.1.3.5). Catalysed by 5'-nucleotidase: BP0294; 5'/3'-nucleotidase: surE.
(4) Adenosine <=> Inosine. Adenosine + H2O <=> Inosine + Ammonia (R01560, EC 3.5.4.4). Catalysed by purine-nucleoside/S-methyl-5'-thioadenosine phosphorylase / adenosine deaminase: BP1148.
(5) Inosine <=> Hypoxanthine. Inosine + Orthophosphate <=> Hypoxanthine + alpha-D-Ribose 1-phosphate (R01863, EC 2.4.2.1). Catalysed by purine-nucleoside/S-methyl-5'-thioadenosine phosphorylase / adenosine deaminase: BP1148.
(6) Hypoxanthine <=> Xanthine. Reaction R01768 or R01769. No gene is listed for this step.
(7) Xanthine <=> Urate. Reaction R02103 or R02107. No gene is listed for this step.

[C1-unit interconversion, prokaryotes (module M00140, partly present)]
(1) Tetrahydrofolate <=> 5,10-Methylenetetrahydrofolate. 5,10-Methylenetetrahydrofolate + Glycine + H2O <=> Tetrahydrofolate + L-Serine (R00945, EC 2.1.2.1). Catalysed by glycine hydroxymethyltransferase: glyA (BP2952).
(2) 5,10-Methylenetetrahydrofolate <=> 5,10-Methenyltetrahydrofolate. 5,10-Methylenetetrahydrofolate + NADP+ <=> 5,10-Methenyltetrahydrofolate + NADPH (R01220, EC 1.5.1.5). Catalysed by methylenetetrahydrofolate dehydrogenase (NADP+) / methenyltetrahydrofolate cyclohydrolase: folD (BP0990), folD (BP2522).
(3) 5,10-Methenyltetrahydrofolate <=> 10-Formyltetrahydrofolate. 5,10-Methenyltetrahydrofolate + H2O <=> 10-Formyltetrahydrofolate + H+ (R01655, EC 3.5.4.9). Catalysed by methylenetetrahydrofolate dehydrogenase (NADP+) / methenyltetrahydrofolate cyclohydrolase: folD.
(4) 10-Formyltetrahydrofolate <=> Tetrahydrofolate. Reaction R00943. No gene is listed for this step.

[Isoleucine biosynthesis, pyruvate => 2-oxobutanoate (module M00535, partly present)]
(1) Pyruvate <=> (R)-2-Methylmalate. Reaction R07399. No gene is listed for this step.
(2) (R)-2-Methylmalate <=> 2-Methylmaleate. (R)-2-Methylmalate <=> 2-Methylmaleate + H2O (R03896, EC 4.2.1.35). Catalysed by 3-isopropylmalate/(R)-2-methylmalate dehydratase large subunit: leuC; 3-isopropylmalate/(R)-2-methylmalate dehydratase small subunit: leuD.
(3) 2-Methylmaleate <=> D-erythro-3-Methylmalate. 2-Methylmaleate + H2O <=> D-erythro-3-Methylmalate (R03898, EC 4.2.1.35). Catalysed by 3-isopropylmalate/(R)-2-methylmalate dehydratase large subunit: leuC; 3-isopropylmalate/(R)-2-methylmalate dehydratase small subunit: leuD.
(4) D-erythro-3-Methylmalate <=> 2-Oxobutanoate. 2-Oxobutanoate + CO2 + NADH + H+ <=> D-erythro-3-Methylmalate + NAD+ (R00994, EC 1.1.1.85). Catalysed by 3-isopropylmalate dehydrogenase: leuB.

[dTDP-L-Rha biosynthesis, Glc-1P => dTDP-L-Rha (module M00793, partly present)]
(1) D-Glucose 1-phosphate <=> dTDP-glucose. Reaction R02328. No gene is listed for this step.
(2) dTDP-glucose <=> dTDP-4-oxo-6-deoxy-D-glucose. dTDP-glucose <=> dTDP-4-oxo-6-deoxy-D-glucose + H2O (R06513, EC 4.2.1.46). Catalysed by dTDP-glucose 4,6-dehydratase: rfbB (BP0109).
(3) dTDP-4-oxo-6-deoxy-D-glucose <=> dTDP-4-dehydro-beta-L-rhamnose (R06514, EC 5.1.3.13). Catalysed by dTDP-4-dehydrorhamnose 3,5-epimerase: rfbC (BP0107).
(4) dTDP-4-dehydro-beta-L-rhamnose <=> dTDP-L-rhamnose. dTDP-L-rhamnose + NADP+ <=> dTDP-4-dehydro-beta-L-rhamnose + NADPH + H+ (R02777, EC 1.1.1.133). Catalysed by dTDP-4-dehydrorhamnose reductase: rfbD (BP0108).

[Thiamine salvage pathway, HMP/HET => TMP (module M00899, partly present)]
(1) 5-(2-Hydroxyethyl)-4-methylthiazole <=> 4-Methyl-5-(2-phosphooxyethyl)thiazole. Reaction R04448. No gene is listed for this step.
(2) New starting compound: 4-Amino-5-hydroxymethyl-2-methylpyrimidine <=> 4-Amino-2-methyl-5-(phosphooxymethyl)pyrimidine. ATP + 4-Amino-5-hydroxymethyl-2-methylpyrimidine <=> ADP + 4-Amino-2-methyl-5-(phosphooxymethyl)pyrimidine (R03471, EC 2.7.1.49). Catalysed by hydroxymethylpyrimidine/phosphomethylpyrimidine kinase: thiD.
(3) 4-Amino-2-methyl-5-(phosphooxymethyl)pyrimidine <=> 4-Amino-5-hydroxymethyl-2-methylpyrimidine diphosphate. Reaction R04509 (thiD), as in step 7 of module M00127.
(4) 4-Amino-5-hydroxymethyl-2-methylpyrimidine diphosphate + 4-Methyl-5-(2-phosphooxyethyl)thiazole <=> Thiamin monophosphate. 4-Amino-5-hydroxymethyl-2-methylpyrimidine diphosphate + 4-Methyl-5-(2-phosphooxyethyl)thiazole <=> Diphosphate + Thiamin monophosphate (R03223, EC 2.5.1.3). Catalysed by thiamine-phosphate pyrophosphorylase: thiE.

[C10-C20 isoprenoid biosynthesis, bacteria (module M00364, partly present)]
(1) Dimethylallyl diphosphate + Isopentenyl diphosphate <=> Geranyl diphosphate. Dimethylallyl diphosphate + Isopentenyl diphosphate <=> Diphosphate + Geranyl diphosphate (R01658, EC 2.5.1.1). Catalysed by farnesyl diphosphate synthase: BP2799.
(2) Geranyl diphosphate + Isopentenyl diphosphate <=> trans,trans-Farnesyl diphosphate. Geranyl diphosphate + Isopentenyl diphosphate <=> Diphosphate + trans,trans-Farnesyl diphosphate (R02003, EC 2.5.1.10). Catalysed by farnesyl diphosphate synthase: BP2799.
(3) trans,trans-Farnesyl diphosphate + Isopentenyl diphosphate <=> Geranylgeranyl diphosphate. Reaction R02061. No gene is listed for this step.

[Methionine degradation (module M00035, partly present)]
(1) L-Methionine <=> S-Adenosyl-L-methionine. Orthophosphate + Diphosphate + S-Adenosyl-L-methionine <=> ATP + L-Methionine + H2O (R00177, EC 2.5.1.6). Catalysed by S-adenosylmethionine synthetase: metK (BP3071).
(2) S-Adenosyl-L-methionine <=> S-Adenosyl-L-homocysteine. Reaction R04858. No gene is listed for this step.
(3) S-Adenosyl-L-homocysteine <=> L-Homocysteine. S-Adenosyl-L-homocysteine + H2O <=> Adenosine + L-Homocysteine (R00192, EC 3.13.2.1). Catalysed by adenosylhomocysteinase: acyH (BP3068).
(4) L-Serine + L-Homocysteine <=> L-Cystathionine. Reaction R01290. No gene is listed for this step.

[Polyamine biosynthesis, arginine => agmatine => putrescine => spermidine (module M00133, partly present)]
(1) L-Arginine <=> Agmatine. L-Arginine <=> Agmatine + CO2 (R00566, EC 4.1.1.19). Catalysed by arginine decarboxylase: BP0190.
(2) Agmatine <=> Putrescine. Agmatine + H2O <=> Putrescine + Urea (R01157, EC 3.5.3.11). Catalysed by agmatinase: BP1531.
(3) New starting compound: S-Adenosyl-L-methionine <=> S-Adenosylmethioninamine. Reaction R00178. No gene is listed for this step.
(4) S-Adenosylmethioninamine + Putrescine <=> Spermidine. Reaction R01920. No gene is listed for this step.

[Glutathione biosynthesis, glutamate => glutathione (module M00118, partly present)]
(1) L-Glutamate <=> gamma-L-Glutamyl-L-cysteine. ATP + L-Glutamate + L-Cysteine <=> ADP + Orthophosphate + gamma-L-Glutamyl-L-cysteine (R00894, EC 6.3.2.2). Catalysed by glutamate---cysteine ligase / carboxylate-amine ligase: BP0598.
(2) gamma-L-Glutamyl-L-cysteine <=> Glutathione. ATP + gamma-L-Glutamyl-L-cysteine + Glycine <=> ADP + Orthophosphate + Glutathione (R00497, EC 6.3.2.3). Catalysed by glutathione synthase: gshB (BP1499).

[UDP-Glc biosynthesis, Glc => UDP-Glc (module M00549, partly present)]
(1) alpha-D-Glucose <=> alpha-D-Glucose 6-phosphate. Reaction R01786 or R02189. No gene is listed for this step.
(2) alpha-D-Glucose 6-phosphate <=> D-Glucose 1-phosphate. D-Glucose 1-phosphate <=> alpha-D-Glucose 6-phosphate (R00959, EC 5.4.2.2). Catalysed by phosphomannomutase / phosphoglucomutase: pgm (BP1970), pgm (BP3141).
(3) D-Glucose 1-phosphate <=> UDP-glucose. UTP + D-Glucose 1-phosphate <=> Diphosphate + UDP-glucose (R00289, EC 2.7.7.9). Catalysed by UTP--glucose-1-phosphate uridylyltransferase: BP3403.

[Catechol ortho-cleavage, catechol => 3-oxoadipate (module M00568, partly present)]
(1) Catechol <=> cis,cis-Muconate. Reaction R00817. No gene is listed for this step.
(2) cis,cis-Muconate <=> (S)-5-Oxo-2,5-dihydrofuran-2-acetate. Reaction R06989. No gene is listed for this step.
(3) (S)-5-Oxo-2,5-dihydrofuran-2-acetate <=> 2-Oxo-2,3-dihydrofuran-5-acetate (R06990, EC 5.3.3.4). Catalysed by muconolactone D-isomerase: catC2 (BP0223).
(4) 2-Oxo-2,3-dihydrofuran-5-acetate <=> 3-Oxoadipate. 2-Oxo-2,3-dihydrofuran-5-acetate + H2O <=> 3-Oxoadipate (R02991, EC 3.1.1.24). Catalysed by 3-oxoadipate enol-lactonase: catD2 (BP0225).

[Guanine ribonucleotide degradation, GMP => Urate (module M00959, partly present)]
(1) GMP <=> Guanosine. GMP + H2O <=> Guanosine + Orthophosphate (R01227, EC 3.1.3.5). Catalysed by 5'-nucleotidase: BP0294; 5'/3'-nucleotidase: surE.
